One subsystem of bg11-EX_photon_e:95.61-rnase_mutant_30Context_Model (extrevaro/e-merlin), a genome-scale metabolic model of an organism or community that the file does not name: 68 reactions and 70 genes.
The model file names no subsystems; reactions are grouped by the subsystem or pathway that their identifiers have in BiGG, VMH, KEGG or MetaCyc, so a group may be only a fragment of its pathway.

- H+ + L-Aspartate → CO2 + Beta-Alanine in the cytosol. Aspartate 1-decarboxylase (EC 4.1.1.11, 4.1.1.15), encoded by SGL_RS04385 or SGL_RS14880.
- ATP C10H12N5O13P3 + Beta-Alanine + (R)-Pantoate → H+ + Diphosphate + AMP C10H12N5O7P + (R)-Pantothenate in the cytosol. Pantothenate synthase (EC 6.3.2.1), encoded by SGL_RS10105.
- ATP C10H12N5O13P3 + (R)-Pantothenate → ADP C10H12N5O10P2 + H+ + D-4'-Phosphopantothenate in the cytosol. Pantothenate kinase (EC 2.7.1.33), encoded by SGL_RS09870.
- L-Aspartate + O2 → H+ + Hydrogen peroxide + Iminoaspartate in the cytosol. L-aspartate oxidase (EC 1.4.3.16), encoded by SGL_RS17230.
- Iminoaspartate + Dihydroxyacetone phosphate → 2 H2O + Phosphate + Quinolinate in the cytosol. Quinolinate synthase (EC 2.5.1.72), encoded by SGL_RS17340.
- 2 H+ + 5-Phospho-alpha-D-ribose 1-diphosphate + Quinolinate → CO2 + Diphosphate + Nicotinate D-ribonucleotide in the cytosol. Nicotinate-nucleotide diphosphorylase (carboxylating) (EC 2.4.2.19), encoded by SGL_RS11305.
- H+ + Adenosyl cobinamide phosphate + GTP C10H12N5O14P3 → Adenosine-GDP-cobinamide + Diphosphate in the cytosol. Adenosyl cobinamide phosphate guanyltransferase (EC 2.7.7.62), encoded by SGL_RS13535.
- Adenosine-GDP-cobinamide + N1-(alpha-D-ribosyl)-5,6-dimethylbenzimidazole → GMP C10H12N5O8P + H+ + Adenosylcobalamin in the cytosol. Adenosylcobalamin 5'-phosphate synthase (EC 2.7.8.26), encoded by SGL_RS14280.
- ATP C10H12N5O13P3 + CO2 + 7,8-Diaminononanoate ⇌ ADP C10H12N5O10P2 + 3 H+ + Phosphate + Dethiobiotin in the cytosol. Dethiobiotin synthase (EC 6.3.3.3), encoded by SGL_RS15560.
- 4 H2O + 4 ATP C10H12N5O13P3 + Adenosyl cobyrinate diamide + 4 L-Glutamine → 4 ADP C10H12N5O10P2 + 4 H+ + 4 Phosphate + 4 L-Glutamate + Adenosyl-cobyric acid in the cytosol. Adenosylcobyric acid synthase (glutamine-hydrolysing) (EC 6.3.5.10), encoded by SGL_RS15620.
- ATP C10H12N5O13P3 + L-Glutamate + L-Cysteine → ADP C10H12N5O10P2 + H+ + Phosphate + Gamma-L-Glutamyl-L-cysteine in the cytosol. Gamma-glutamylcysteine synthetase (EC 6.3.2.2), encoded by SGL_RS12490.
- ATP C10H12N5O13P3 + Glycine + Gamma-L-Glutamyl-L-cysteine → ADP C10H12N5O10P2 + H+ + Phosphate + Reduced glutathione in the cytosol. Glutathione synthetase (EC 6.3.2.3), encoded by SGL_RS06800.
- ATP C10H12N5O13P3 + L-Glutamate + TRNA (Glu) → Diphosphate + AMP C10H12N5O7P + L-Glutamyl-tRNA(Glu) in the cytosol. Glutamyl-tRNA synthetase (EC 6.1.1, 6.1.1.17, 6.1.1.24), encoded by SGL_RS14665.
- H+ + Nicotinamide adenine dinucleotide phosphate - reduced + L-Glutamyl-tRNA(Glu) → Nicotinamide adenine dinucleotide phosphate + TRNA (Glu) + L-Glutamate 1-semialdehyde in the cytosol. Glutamyl-tRNA reductase (EC 1.2.1.70), encoded by SGL_RS07880.
- L-Glutamate 1-semialdehyde → 5-Amino-4-oxopentanoate in the cytosol. Glutamate-1-semialdehyde aminotransferase (EC 5.4.3.8), encoded by SGL_RS13390.
- 2 5-Amino-4-oxopentanoate → 2 H2O + H+ + Porphobilinogen in the cytosol. Porphobilinogen synthase (EC 4.2.1.24), encoded by SGL_RS09590.
- H2O + 4 Porphobilinogen → 4 Ammonium + Hydroxymethylbilane in the cytosol. Hydroxymethylbilane synthase (EC 2.5.1.61, 4.3.1.8), encoded by SGL_RS07710.
- Hydroxymethylbilane → H2O + Uroporphyrinogen III in the cytosol. Uroporphyrinogen-III synthase (EC 4.2.1.75), encoded by SGL_RS12770.
- 2 S-Adenosyl-L-methionine + Uroporphyrinogen III → H+ + 2 S-Adenosyl-L-homocysteine + Dihydrosirohydrochlorin in the cytosol. Uroporphyrinogen methyltransferase (EC 2.1.1.107), encoded by SGL_RS14480.
- 4 H+ + Uroporphyrinogen III → 4 CO2 + Coproporphyrinogen III in the cytosol. Uroporphyrinogen decarboxylase (uroporphyrinogen III) (EC 4.1.1.37), encoded by SGL_RS16675.
- 2 H+ + O2 + Coproporphyrinogen III → 2 H2O + 2 CO2 + Protoporphyrinogen IX in the cytosol. Coproporphyrinogen oxidase (O2 required) (EC 1.3.3.3), encoded by SGL_RS03345.
- 1.5 O2 + Protoporphyrinogen IX → 3 H2O + Protoporphyrin in the cytosol. Protoporphyrinogen oxidase (aerobic) (EC 1.3.3.4), encoded by SGL_RS03055 or SGL_RS09640.
- Fe2+ + Protoporphyrin → 2 H+ + Protoheme C34H30FeN4O4 in the cytosol. Ferrochelatase (EC 4.99.1.1), encoded by SGL_RS15155.
- H2O + Protoheme C34H30FeN4O4 + Farnesyl diphosphate → Diphosphate + Heme O C49H56FeN4O5 in the cytosol. Heme O synthase (EC 2.5.1.-), encoded by SGL_RS10195.
- H2O + Heme O C49H56FeN4O5 → 4 H+ + Heme A C49H55FeN4O6 in the cytosol. Heme A synthase (EC 1.3), encoded by SGL_RS10200.
- 2 S-Adenosyl-L-methionine + Coproporphyrinogen III → 2 CO2 + 2 5'-Deoxyadenosine + 2 L-Methionine + Protoporphyrinogen IX in the cytosol. Oxygen Independent coproporphyrinogen-III oxidase (EC 1.3.98.3, 1.3.99.22), encoded by SGL_RS05455 or SGL_RS10380.
- ATP C10H12N5O13P3 + L-Glutamate + Dihydropteroate → ADP C10H12N5O10P2 + H+ + Phosphate + 7,8-Dihydrofolate in the cytosol. Dihydrofolate synthase (EC 6.3.2.12, 6.3.2.17), encoded by SGL_RS08710.
- H+ + Nicotinamide adenine dinucleotide phosphate - reduced + 7,8-Dihydrofolate ⇌ Nicotinamide adenine dinucleotide phosphate + 5,6,7,8-Tetrahydrofolate in the cytosol. Dihydrofolate reductase (EC 1.5.1.3), encoded by SGL_RS05470.
- H+ + L-Alanine + Pimeloyl-CoA ⇌ CO2 + Coenzyme A + 8-Amino-7-oxononanoate in the cytosol. 8-amino-7-oxononanoate synthase (EC 2.3.1.47), encoded by SGL_RS14860.
- Isopentenyl diphosphate ⇌ Dimethylallyl diphosphate in the cytosol. Isopentenyl-diphosphate D-isomerase (EC 5.3.3.2), encoded by SGL_RS11230.
- Dimethylallyl diphosphate + Isopentenyl diphosphate → Diphosphate + Geranyl diphosphate in the cytosol. Dimethylallyltranstransferase (EC 2.5.1.1), encoded by SGL_RS02445.
- Geranyl diphosphate + Isopentenyl diphosphate → Diphosphate + Farnesyl diphosphate in the cytosol. Geranyltranstransferase (EC 2.5.1.10), encoded by SGL_RS02445.
- H2O + GTP C10H12N5O14P3 → H+ + Formate + 2-Amino-4-hydroxy-6-(erythro-1,2,3-trihydroxypropyl)dihydropteridine triphosphate in the cytosol. GTP cyclohydrolase I (EC 3.5.4.16), encoded by SGL_RS14545.
- H2O + 2-Amino-4-hydroxy-6-(erythro-1,2,3-trihydroxypropyl)dihydropteridine triphosphate → H+ + Diphosphate + Dihydroneopterin monophosphate in the cytosol. Dihydroneopterin triphosphate pyrophosphatase (EC 3.6.1.67), encoded by SGL_RS05605 or SGL_RS14875 or SGL_RS16030.
- H2O + Dihydroneopterin monophosphate → Phosphate + Dihydroneopterin in the cytosol. Dihydroneopterin monophosphate dephosphorylase (EC 3.6.1, 3.6.1.-), encoded by SGL_RS05605 or SGL_RS14875 or SGL_RS16030.
- D-Ribulose 5-phosphate → H+ + 3,4-dihydroxy-2-butanone 4-phosphate + Formate in the cytosol. 3,4-Dihydroxy-2-butanone-4-phosphate synthase (EC 4.1.99.12), encoded by SGL_RS10240.
- 3,4-dihydroxy-2-butanone 4-phosphate + 4-(1-D-Ribitylamino)-5-aminouracil → 2 H2O + Phosphate + 6,7-Dimethyl-8-(1-D-ribityl)lumazine in the cytosol. Riboflavin synthase (EC 2.5.1.78, 2.5.1.9), encoded by SGL_RS06985.
- 2 6,7-Dimethyl-8-(1-D-ribityl)lumazine → Riboflavin C17H20N4O6 + 4-(1-D-Ribitylamino)-5-aminouracil in the cytosol. Riboflavin synthase (EC 2.5.1.9), encoded by SGL_RS12575.
- ATP C10H12N5O13P3 + Riboflavin C17H20N4O6 → ADP C10H12N5O10P2 + H+ + FMN C17H19N4O9P in the cytosol. Riboflavin kinase (EC 2.7.1.26), encoded by SGL_RS07670.
- ATP C10H12N5O13P3 + H+ + FMN C17H19N4O9P → Diphosphate + Flavin adenine dinucleotide oxidized in the cytosol. FMN adenylyltransferase (EC 2.7.7.2), encoded by SGL_RS07670.
- Chorismate ⇌ Isochorismate in the cytosol. Isochorismate synthase (EC 5.4.4.2), encoded by SGL_RS09915 or SGL_RS14335.
- Isochorismate + Succinate semialdehyde-thiamin diphosphate anion → Pyruvate + Thiamine diphosphate + 2-Succinyl-6-hydroxy-2,4-cyclohexadiene-1-carboxylate in the cytosol. 2-succinyl-6-hydroxy-2,4-cyclohexadiene 1-carboxylate synthase, encoded by SGL_RS14335.
- 2-Succinyl-6-hydroxy-2,4-cyclohexadiene-1-carboxylate → H2O + O-Succinylbenzoate in the cytosol. O-succinylbenzoate-CoA synthase (EC 4.2.1.113), encoded by SGL_RS13720.
- ATP C10H12N5O13P3 + Coenzyme A + O-Succinylbenzoate → Diphosphate + AMP C10H12N5O7P + O-Succinylbenzoyl-CoA in the cytosol. O-succinylbenzoate-CoA ligase (EC 6.2.1.26), encoded by SGL_RS14105.
- O-Succinylbenzoyl-CoA → Coenzyme A + 1,4-Dihydroxy-2-naphthoate in the cytosol. Naphthoate synthase (EC 4.1.3.36), encoded by SGL_RS06810.
- H+ + Pyruvate + Glyceraldehyde 3-phosphate → CO2 + 1-deoxy-D-xylulose 5-phosphate in the cytosol. 1-deoxy-D-xylulose 5-phosphate synthase (EC 2.2.1.7), encoded by SGL_RS04515.
- H+ + Nicotinamide adenine dinucleotide phosphate - reduced + 1-deoxy-D-xylulose 5-phosphate → Nicotinamide adenine dinucleotide phosphate + 2-C-methyl-D-erythritol 4-phosphate in the cytosol. 1-deoxy-D-xylulose reductoisomerase (EC 1.1.1.267), encoded by SGL_RS13380.
- H+ + CTP C9H12N3O14P3 + 2-C-methyl-D-erythritol 4-phosphate → Diphosphate + 4-(cytidine 5'-diphospho)-2-C-methyl-D-erythritol in the cytosol. 2-C-methyl-D-erythritol 4-phosphate cytidylyltransferase (EC 2.7.7.60), encoded by SGL_RS11415.
- ATP C10H12N5O13P3 + 4-(cytidine 5'-diphospho)-2-C-methyl-D-erythritol → ADP C10H12N5O10P2 + H+ + 2-phospho-4-(cytidine 5'-diphospho)-2-C-methyl-D-erythritol in the cytosol. 4-(cytidine 5'-diphospho)-2-C-methyl-D-erythritol kinase (EC 2.7.1.148), encoded by SGL_RS02315.
- 2-phospho-4-(cytidine 5'-diphospho)-2-C-methyl-D-erythritol → CMP C9H12N3O8P + 2-C-methyl-D-erythritol 2,4-cyclodiphosphate in the cytosol. 2-C-methyl-D-erythritol 2,4-cyclodiphosphate synthase (EC 4.6.1.12), encoded by SGL_RS06450.
- Nicotinamide adenine dinucleotide + 1-deoxy-D-xylulose 5-phosphate + O-Phospho-4-hydroxy-L-threonine → 2 H2O + H+ + Nicotinamide adenine dinucleotide - reduced + CO2 + Phosphate + Pyridoxine 5'-phosphate in the cytosol. Pyridoxine 5'-phosphate synthase, encoded by SGL_RS16360.
- H+ + 2-Oxoglutarate + Thiamine diphosphate → CO2 + Succinate semialdehyde-thiamin diphosphate anion in the cytosol. 2-oxoglutarate decarboxylase (EC 4.1.1.71), encoded by SGL_RS14335.
- ATP C10H12N5O13P3 + Thiamin monophosphate ⇌ ADP C10H12N5O10P2 + Thiamine diphosphate in the cytosol. Thiamine-phosphate kinase (EC 2.7.4.16), encoded by SGL_RS03020.
- ATP C10H12N5O13P3 + Nicotinamide adenine dinucleotide → ADP C10H12N5O10P2 + H+ + Nicotinamide adenine dinucleotide phosphate in the cytosol. NAD kinase (EC 2.7.1.23), encoded by SGL_RS09345 or SGL_RS12025.
- ATP C10H12N5O13P3 + H+ + NMN C11H14N2O8P → Nicotinamide adenine dinucleotide + Diphosphate in the cytosol. Nicotinamide-nucleotide adenylyltransferase (EC 2.7.7.1, 2.7.7.18), encoded by SGL_RS16030.
- H2O + 3-Methyl-2-oxobutanoate + 5,10-Methylenetetrahydrofolate → 5,6,7,8-Tetrahydrofolate + 2-Dehydropantoate in the cytosol. 3-methyl-2-oxobutanoate hydroxymethyltransferase (EC 2.1.2.11), encoded by SGL_RS16615.
- H+ + Nicotinamide adenine dinucleotide phosphate - reduced + 2-Dehydropantoate → Nicotinamide adenine dinucleotide phosphate + (R)-Pantoate in the cytosol. 2-dehydropantoate 2-reductase (EC 1.1.1.169), encoded by SGL_RS17215.
- H+ + 3-Octaprenyl-4-hydroxybenzoate → CO2 + 2-Octaprenylphenol in the cytosol. Octaprenyl-hydroxybenzoate decarboxylase (EC 4.1.1.98), encoded by SGL_RS02795 or SGL_RS03420.
- ATP C10H12N5O13P3 + L-Threonine → ADP C10H12N5O10P2 + H+ + L-Threonine O-3-phosphate in the cytosol. L threonine kinase (EC 2.7.1.177), encoded by SGL_RS16190.
- H+ + L-Threonine O-3-phosphate → CO2 + D-1-Aminopropan-2-ol O-phosphate in the cytosol. L threonine phosphate decarboxylase (EC 4.1.1.81), encoded by SGL_RS06405.
- L-Glutamine + Chorismate → L-Glutamate + 4-amino-4-deoxychorismate in the cytosol. 4-amino-4-deoxychorismate synthase (EC 2.6.1.85), encoded by SGL_RS10370.
- 4-amino-4-deoxychorismate → H+ + Pyruvate + 4-Aminobenzoate in the cytosol. 4-aminobenzoate synthase (EC 4.1.3.38), encoded by SGL_RS07250.
- H+ + 4-Methyl-5-(2-phosphoethyl)-thiazole + 2-Methyl-4-amino-5-hydroxymethylpyrimidine diphosphate → Diphosphate + Thiamin monophosphate in the cytosol. Thiamine-phosphate diphosphorylase (EC 2.5.1.3), encoded by SGL_RS03970.
- H+ + N-((R)-4-Phosphopantothenoyl)-L-cysteine → CO2 + Pantetheine 4'-phosphate in the cytosol. Phosphopantothenoylcysteine decarboxylase (EC 4.1.1.36), encoded by SGL_RS08945.
- ATP C10H12N5O13P3 + H+ + Pantetheine 4'-phosphate ⇌ Diphosphate + Dephospho-CoA in the cytosol. Pantetheine-phosphate adenylyltransferase (EC 2.7.7.3), encoded by SGL_RS15225.
- ATP C10H12N5O13P3 + Dephospho-CoA → ADP C10H12N5O10P2 + H+ + Coenzyme A in the cytosol. Dephospho-CoA kinase (EC 2.7.1.24), encoded by SGL_RS16940.
- H+ + Nicotinamide adenine dinucleotide phosphate - reduced + 5-Amino-6-(5'-phosphoribosylamino)uracil → Nicotinamide adenine dinucleotide phosphate + 5-Amino-6-(5'-phosphoribitylamino)uracil in the cytosol. 5-amino-6-(5-phosphoribosylamino)uracil reductase (EC 1.1.1.193), encoded by SGL_RS13965.
- H2O + 5-Amino-6-(5'-phosphoribitylamino)uracil → Phosphate + 4-(1-D-Ribitylamino)-5-aminouracil in the cytosol. Pyrimidine phosphatase (EC 3.1.3.-, 3.1.3.104), encoded by SGL_RS13795.

Subsystem: Cofactor and Prosthetic Group Biosynthesis